workspaceSIIIKEstillAddingMetsAndMBs12thSep (franciscozorrilla/Chalmers-iGEM2018): genome-scale metabolic model of an organism or community that the file does not name
File workspaceSIIIKEstillAddingMetsAndMBs12thSep.mat in the GitHub repository franciscozorrilla/Chalmers-iGEM2018.
Genome-scale metabolic model of Saccharomyces boulardii derived from the Chalmers Sysbio Consensus Yeast GEM

The model has 1974 reactions, 1048 metabolites and 884 genes. Metabolites by compartment: system 1048.

Subsystems (reactions, genes):
- Biosynthesis of secondary metabolites: 503, 325
- Glycerophospholipid metabolism: 493, 44
- Reactions with no subsystem: 315, 168
- Glycerolipid metabolism: 253, 37
- Biosynthesis of antibiotics: 249, 237
- Exchange and demand reactions: 168, 0
- Biosynthesis of amino acids: 122, 131
- Phosphatidylinositol signaling system: 98, 25
- Steroid biosynthesis: 95, 25
- Fatty acid metabolism: 92, 25
- Inositol phosphate metabolism: 88, 25
- Carbon metabolism: 85, 124
- Biosynthesis of unsaturated fatty acids: 79, 11
- Purine metabolism: 74, 66
- Fatty acid degradation: 70, 23
- Peroxisome: 67, 22
- Gluconeogenesis: 61, 67
- Glycolysis: 61, 67
- Sphingolipid metabolism: 60, 15
- Pyrimidine metabolism: 50, 36
- Glycine, serine and threonine metabolism: 45, 42
- Cysteine and methionine metabolism: 41, 44
- 2-Oxocarboxylic acid metabolism: 41, 38
- Valine, leucine and isoleucine degradation: 41, 22
- Fatty acid elongation: 41, 8
- Pyruvate metabolism: 36, 56
- Terpenoid backbone biosynthesis: 32, 16
- Alanine, aspartate and glutamate metabolism: 27, 27
- Arginine and proline metabolism: 27, 22
- Phenylalanine, tyrosine and tryptophan biosynthesis: 27, 19
- Glyoxylate and dicarboxylate metabolism: 26, 34
- Citrate cycle (TCA cycle): 25, 40
- Tyrosine metabolism: 24, 20
- Tryptophan metabolism: 23, 25
- Fatty acid biosynthesis: 22, 14
- Aminoacyl-tRNA biosynthesis: 22, 38
- One carbon pool by folate: 21, 22
- Amino sugar and nucleotide sugar metabolism: 21, 31
- MAPK signaling pathway - yeast: 20, 22
- Nicotinate and nicotinamide metabolism: 20, 25
- Pentose phosphate pathway: 20, 27
- Pantothenate and CoA biosynthesis: 19, 18
- Propanoate metabolism: 19, 27
- Arginine biosynthesis: 19, 20
- Histidine metabolism: 18, 14
- Fructose and mannose metabolism: 18, 21
- Phosphonate and phosphinate metabolism: 18, 4
- Starch and sucrose metabolism: 17, 42
- Autophagy - yeast: 17, 6
- Valine, leucine and isoleucine biosynthesis: 16, 15
- Phenylalanine metabolism: 16, 14
- beta-Alanine metabolism: 16, 12
- Phagosome: 16, 3
- Endocytosis: 16, 2
- Sulfur metabolism: 15, 22
- Lysine biosynthesis: 15, 17
- Pentose and glucuronate interconversions: 15, 18
- Glutathione metabolism: 15, 26
- Galactose metabolism: 14, 23
- Porphyrin and chlorophyll metabolism: 13, 14
- Lysine degradation: 12, 16
- Thiamine metabolism: 12, 17
- Riboflavin metabolism: 11, 19
- Folate biosynthesis: 11, 9
- Ubiquinone and other terpenoid-quinone biosynthesis: 10, 11
- Biotin metabolism: 10, 7
- Selenocompound metabolism: 9, 16
- Butanoate metabolism: 8, 9
- Vitamin B6 metabolism: 8, 5
- Oxidative phosphorylation: 8, 14
- Autophagy - other: 8, 2
- Mitophagy - yeast: 8, 1
- AGE-RAGE signaling pathway in diabetic complications: 8, 1
- Glycosylphosphatidylinositol (GPI)-anchor biosynthesis: 7, 10
- Longevity regulating pathway - multiple species: 4, 10
- Nitrogen metabolism: 4, 5
- C5-Branched dibasic acid metabolism: 3, 4
- Monobactam biosynthesis: 3, 3
- N-Glycan biosynthesis: 3, 3
- RNA degradation: 3, 7
- Taurine and hypotaurine metabolism: 3, 3
- Sesquiterpenoid and triterpenoid biosynthesis: 3, 2
- Synthesis and degradation of ketone bodies: 2, 2
- Atrazine degradation: 2, 3
- Various types of N-glycan biosynthesis: 2, 10
- Other types of O-glycan biosynthesis: 2, 15
- Carbapenem biosynthesis: 2, 3
- Alpha Pheromone: 2, 0
- Myrosinase: 2, 0
- P28: 2, 0
- Cell cycle - yeast: 1, 8
- Meiosis - yeast: 1, 1
- Mannose type O-glycan biosynthesis: 1, 6

Biomass reaction biomass pseudoreaction: 61.9779 ATP + 61.9779 H2O + 1e-06 heme a + 0.00099 riboflavin + 0.02 sulphate + RNA + DNA + lipid + protein + carbohydrate => 61.9779 ADP + 61.9779 H+ + 61.9779 phosphate + biomass